# Valine, leucine and isoleucine biosynthesis - Streptococcus agalactiae ILRI112
KEGG pathway sagr00290
Organism: Streptococcus agalactiae ILRI112 (Prokaryotes > Bacteria > Bacilli > Streptococcus)
Genes are placed on KEGG's reference pathway by orthology. The organism may not use every step.
Class: Metabolism > Amino acid metabolism

## Reactions
* Pyruvate => (S)-2-Acetolactate. (S)-2-Acetolactate + CO2 <=> 2 Pyruvate (R00226, EC 2.2.1.6). Catalysed by acetolactate synthase I/II/III large subunit: SAIL_13100.
* 3-Methyl-2-oxobutanoic acid => L-Valine. L-Valine + 2-Oxoglutarate <=> 3-Methyl-2-oxobutanoic acid + L-Glutamate (R01214, EC 2.6.1.42). Catalysed by branched-chain amino acid aminotransferase: SAIL_12720.
* 2-Oxobutanoate => (S)-2-Aceto-2-hydroxybutanoate. Pyruvate + 2-Oxobutanoate <=> (S)-2-Aceto-2-hydroxybutanoate + CO2 (R08648, EC 2.2.1.6). Catalysed by acetolactate synthase I/II/III large subunit: SAIL_13100.
* (S)-3-Methyl-2-oxopentanoic acid => L-Isoleucine. L-Isoleucine + 2-Oxoglutarate <=> (S)-3-Methyl-2-oxopentanoic acid + L-Glutamate (R02199, EC 2.6.1.42). Catalysed by branched-chain amino acid aminotransferase: SAIL_12720.
* 3-Methyl-2-oxobutanoic acid <=> L-Valine. L-Valine + Pyruvate <=> 3-Methyl-2-oxobutanoic acid + L-Alanine (R01215, EC 2.6.1.66). Catalysed by alanine-synthesizing transaminase: SAIL_17300.
* L-Leucine <=> 4-Methyl-2-oxopentanoate. L-Leucine + 2-Oxoglutarate <=> 4-Methyl-2-oxopentanoate + L-Glutamate (R01090, EC 2.6.1.42). Catalysed by branched-chain amino acid aminotransferase: SAIL_12720.
